One subsystem of AGORA2 Mycobacterium avium subsp paratuberculosis JQ6, a genome-scale metabolic model of Mycobacterium avium subsp paratuberculosis JQ6, version 2.01: 136 reactions and 39 genes.
Reactions are grouped by the subsystem they have in other AGORA2 strains.

reaction | equation | compartment | EC | gene rule | PMID
2-Acyl-1-(1-alkenyl)-sn-glycero-3-phosphate hydrolase | 2-Acyl-1-(1-Alkenyl)-Sn-Glycero-3-Phosphate + H2O <=> 1-Alkenyl-2-acylglycerol + 2 H+ + phosphate | cytoplasm | - | WP_042908602.1 | -
myristoyl-1-acylglycerol-3-phosphate O-acyltransferase | 1-tetradecanoyl-sn-glycerol 3-phosphate + Tetradecanoyl-CoA (n-C14:0CoA) => CoA + 1,2-ditetradecanoyl-sn-glycerol 3-phosphate | cytoplasm | 2.3.1.51 | IC39_RS00770 or WP_003872250.1 or IC39_RS18035 | -
CDP-diacylglycerol synthetase (n-C14:0) | CTP + H+ + 1,2-ditetradecanoyl-sn-glycerol 3-phosphate => CDP-1,2-ditetradecanoylglycerol + Diphosphate | cytoplasm | 2.7.7.41 | WP_003875107.1 or IC39_RS14465 | -
Phosphatidylglycerol synthase (n-C14:0) | CDP-1,2-ditetradecanoylglycerol + Glycerol 3-phosphate => CMP + H+ + Phosphatidylglycerophosphate (ditetradecanoyl, n-C14:0) | cytoplasm | 2.7.8.5 | IC39_RS14930 or WP_003876502.1 or IC39_RS21280 or WP_003875200.1 | -
palmitoyl-1-acylglycerol-3-phosphate O-acyltransferase | 1-hexadecanoyl-sn-glycerol 3-phosphate + Palmitoyl-CoA (n-C16:0CoA) => CoA + 1,2-dihexadecanoyl-sn-glycerol 3-phosphate | cytoplasm | 2.3.1.51 | IC39_RS00770 or WP_003872250.1 or IC39_RS18035 | -
CDP-diacylglycerol synthetase (n-C16:0) | CTP + H+ + 1,2-dihexadecanoyl-sn-glycerol 3-phosphate => CDP-1,2-dihexadecanoylglycerol + Diphosphate | cytoplasm | 2.7.7.41 | IC39_RS14465 or WP_003875107.1 | -
Phosphatidylglycerol synthase (n-C16:0) | CDP-1,2-dihexadecanoylglycerol + Glycerol 3-phosphate => CMP + H+ + Phosphatidylglycerophosphate (dihexadecanoyl, n-C16:0) | cytoplasm | 2.7.8.5 | WP_003875200.1 or IC39_RS21280 or WP_003876502.1 or IC39_RS14930 | -
anteisopentadecanoyl-1-acylglycerol-3-phosphate O-acyltransferase | 1-anteisopentadecanoyl-sn-glycerol 3-phosphate (12-methyl-tetradecanoyl, anteiso-C15) + fa4coa,Anteiso-C15:0 CoA Anteisopentadecanoyl-CoA => CoA + H+ + 1,2-dianteisopentadecanoyl-sn-glycerol 3-phosphate (12-methyl-tetradecanoyl, anteiso-C15) | cytoplasm | 2.3.1.51 | IC39_RS18035 or IC39_RS00770 or WP_003872250.1 | -
anteisopentadecanoyl-phosphatidate cytidylyltransferase | CTP + H+ + 1,2-dianteisopentadecanoyl-sn-glycerol 3-phosphate (12-methyl-tetradecanoyl, anteiso-C15) => CDP-1,2-dianteisopentadecanoylglycerol (12-methyl-tetradecanoyl, anteiso-C15) + Diphosphate | cytoplasm | 2.7.7.41 | WP_003875107.1 or IC39_RS14465 | -
anteisopentadecanoyl-CDPdiacylglycerolsn-glycerol-3-phosphate 3-phosphatidyltransferase | CDP-1,2-dianteisopentadecanoylglycerol (12-methyl-tetradecanoyl, anteiso-C15) + Glycerol 3-phosphate => CMP + H+ + Phosphatidylglycerophosphate (12-methyl-tetradecanoyl, anteiso-C15) | cytoplasm | 2.7.8.5 | WP_003875200.1 or IC39_RS14930 or WP_003876502.1 or IC39_RS21280 | -
isotetradecanoyl-1-acylglycerol-3-phosphate O-acyltransferase | 1-isotetradecanoyl-sn-glycerol 3-phosphate (12-methyl-tridecanoyl, iso-C14) + fa1coa,Iso-C14:0 CoA Isotetradecanoyl-CoA => CoA + H+ + 1,2-diisotetradecanoyl-sn-glycerol 3-phosphate (12-methyl-tridecanoyl, iso-C14) | cytoplasm | 2.3.1.51 | IC39_RS18035 or IC39_RS00770 or WP_003872250.1 | -
isotetradecanoyl-phosphatidate cytidylyltransferase | CTP + H+ + 1,2-diisotetradecanoyl-sn-glycerol 3-phosphate (12-methyl-tridecanoyl, iso-C14) => CDP-1,2-diisotetradecanoylglycerol (12-methyl-tridecanoyl, iso-C14) + Diphosphate | cytoplasm | 2.7.7.41 | WP_003875107.1 or IC39_RS14465 | -
isotetradecanoyl-CDPdiacylglycerolsn-glycerol-3-phosphate 3-phosphatidyltransferase | CDP-1,2-diisotetradecanoylglycerol (12-methyl-tridecanoyl, iso-C14) + Glycerol 3-phosphate => CMP + H+ + Phosphatidylglycerophosphate (12-methyltridecanoyl, iso-C14) | cytoplasm | 2.7.8.5 | IC39_RS21280 or WP_003876502.1 or IC39_RS14930 or WP_003875200.1 | -
isopentadecanoyl-1-acylglycerol-3-phosphate O-acyltransferase | 1-isopentadecanoyl-sn-glycerol 3-phosphate (13-methyl-tetradecanoyl, iso-C15) + fa3coa,Iso-C15:0 CoA Isopentadecanoyl-CoA => CoA + H+ + 1,2-diisopentadecanoyl-sn-glycerol 3-phosphate (13-methyl-tetradecanoyl, iso-C15) | cytoplasm | 2.3.1.51 | WP_003872250.1 or IC39_RS00770 or IC39_RS18035 | -
isopentadecanoyl-phosphatidate cytidylyltransferase | CTP + H+ + 1,2-diisopentadecanoyl-sn-glycerol 3-phosphate (13-methyl-tetradecanoyl, iso-C15) => CDP-1,2-diisopentadecanoylglycerol (13-methyl-tetradecanoyl, iso-C15) + Diphosphate | cytoplasm | 2.7.7.41 | WP_003875107.1 or IC39_RS14465 | -
isopentadecanoyl-CDPdiacylglycerolsn-glycerol-3-phosphate 3-phosphatidyltransferase | CDP-1,2-diisopentadecanoylglycerol (13-methyl-tetradecanoyl, iso-C15) + Glycerol 3-phosphate => CMP + H+ + Phosphatidylglycerophosphate (13-methyltetradecanoyl, iso-C15) | cytoplasm | 2.7.8.5 | WP_003876502.1 or IC39_RS21280 or IC39_RS14930 or WP_003875200.1 | -
isohexadecanoyl-1-acylglycerol-3-phosphate O-acyltransferase | 1-isohexadecanoyl-sn-glycerol 3-phosphate (14-methyl-pentadecanoyl, iso-C16) + fa6coa,Iso-C16:0 CoA Isohexadecanoyl-CoA => CoA + H+ + 1,2-diisohexadecanoyl-sn-glycerol 3-phosphate (14-methyl-pentadecanoyl, iso-C16) | cytoplasm | 2.3.1.51 | WP_003872250.1 or IC39_RS00770 or IC39_RS18035 | -
isohexadecanoyl-phosphatidate cytidylyltransferase | CTP + H+ + 1,2-diisohexadecanoyl-sn-glycerol 3-phosphate (14-methyl-pentadecanoyl, iso-C16) => CDP-1,2-diisohexadecanoylglycerol (14-methyl-pentadecanoyl, iso-C16) + Diphosphate | cytoplasm | 2.7.7.41 | WP_003875107.1 or IC39_RS14465 | -
isohexadecanoyl-CDPdiacylglycerolsn-glycerol-3-phosphate 3-phosphatidyltransferase | CDP-1,2-diisohexadecanoylglycerol (14-methyl-pentadecanoyl, iso-C16) + Glycerol 3-phosphate => CMP + H+ + Phosphatidylglycerophosphate (14-methylpentadecanoyl, iso-C16) | cytoplasm | 2.7.8.5 | IC39_RS14930 or WP_003876502.1 or IC39_RS21280 or WP_003875200.1 | -
1-tetradecanoyl-sn-glycerol 3-phosphate O-acyltransferase (n-C12:0) | 1-acyl-sn-glycerol 3-phosphate(2-) + Dodecanoyl-ACP (n-C12:0ACP) => acyl carrier protein + 1,2-didodecanoyl-sn-glycerol 3-phosphate | cytoplasm | 2.3.1.51 | WP_003872250.1 or IC39_RS00770 or IC39_RS18035 | -
CDP-diacylglycerol synthetase (n-C12:0) | CTP + H+ + 1,2-didodecanoyl-sn-glycerol 3-phosphate => CDP-1,2-didodecanoylglycerol + Diphosphate | cytoplasm | 2.7.7.41 | IC39_RS14465 or WP_003875107.1 | -
Phosphatidylglycerol synthase (n-C12:0) | CDP-1,2-didodecanoylglycerol + Glycerol 3-phosphate => CMP + H+ + Phosphatidylglycerophosphate (didodecanoyl, n-C12:0) | cytoplasm | 2.7.8.5 | WP_003875200.1 or WP_003876502.1 or IC39_RS21280 or IC39_RS14930 | -
1-tetradecanoyl-sn-glycerol 3-phosphate O-acyltransferase (n-C14:0) | 1-tetradecanoyl-sn-glycerol 3-phosphate + Myristoyl-ACP (n-C14:0ACP) => acyl carrier protein + 1,2-ditetradecanoyl-sn-glycerol 3-phosphate | cytoplasm | 2.3.1.51 | IC39_RS00770 or WP_003872250.1 or IC39_RS18035 | -
1-tetradec-7-enoyl-sn-glycerol 3-phosphate O-acyltransferase (n-C14:1) | 1-tetradec-7-enoyl-sn-glycerol 3-phosphate + cis-tetradec-7-enoyl-[acyl-carrier protein] (n-C14:1) => acyl carrier protein + 1,2-ditetradec-7-enoyl-sn-glycerol 3-phosphate | cytoplasm | 2.3.1.51 | IC39_RS18035 or IC39_RS00770 or WP_003872250.1 | -
CDP-diacylglycerol synthetase (n-C14:1) | CTP + H+ + 1,2-ditetradec-7-enoyl-sn-glycerol 3-phosphate => CDP-1,2-ditetradec-7-enoylglycerol + Diphosphate | cytoplasm | 2.7.7.41 | WP_003875107.1 or IC39_RS14465 | -
Phosphatidylglycerol synthase (n-C14:1) | CDP-1,2-ditetradec-7-enoylglycerol + Glycerol 3-phosphate => CMP + H+ + Phosphatidylglycerophosphate (ditetradec-7-enoyl, n-C14:1) | cytoplasm | 2.7.8.5 | WP_003876502.1 or IC39_RS14930 or IC39_RS21280 or WP_003875200.1 | -
1-hexadecanoyl-sn-glycerol 3-phosphate O-acyltransferase (n-C16:0) | 1-hexadecanoyl-sn-glycerol 3-phosphate + Palmitoyl-ACP (n-C16:0ACP) => acyl carrier protein + 1,2-dihexadecanoyl-sn-glycerol 3-phosphate | cytoplasm | 2.3.1.51 | IC39_RS00770 or WP_003872250.1 or IC39_RS18035 | -
1-hexadec-7-enoyl-sn-glycerol 3-phosphate O-acyltransferase (n-C16:1) | 1-hexadec-9-enoyl-sn-glycerol 3-phosphate + cis-hexadec-9-enoyl-[acyl-carrier protein] (n-C16:1) => acyl carrier protein + 1,2-dihexadec-9-enoyl-sn-glycerol 3-phosphate | cytoplasm | 2.3.1.51 | WP_003872250.1 or IC39_RS00770 or IC39_RS18035 | -
CDP-diacylglycerol synthetase (n-C16:1) | CTP + H+ + 1,2-dihexadec-9-enoyl-sn-glycerol 3-phosphate => CDP-1,2-dihexadec-9-enoylglycerol + Diphosphate | cytoplasm | 2.7.7.41 | IC39_RS14465 or WP_003875107.1 | -
Phosphatidylglycerol synthase (n-C16:1) | CDP-1,2-dihexadec-9-enoylglycerol + Glycerol 3-phosphate => CMP + H+ + Phosphatidylglycerophosphate (dihexadec-9-enoyl, n-C16:1) | cytoplasm | 2.7.8.5 | WP_003875200.1 or IC39_RS21280 or WP_003876502.1 or IC39_RS14930 | -
1-octadec-7-enoyl-sn-glycerol 3-phosphate O-acyltransferase (n-C18:1) | 1-octadec-11-enoyl-sn-glycerol 3-phosphate + cis-octadec-11-enoyl-[acyl-carrier protein] (n-C18:1) => acyl carrier protein + 1,2-dioctadec-11-enoyl-sn-glycerol 3-phosphate | cytoplasm | 2.3.1.51 | WP_003872250.1 or IC39_RS00770 or IC39_RS18035 | -
CDP-diacylglycerol synthetase (n-C18:1) | CTP + H+ + 1,2-dioctadec-11-enoyl-sn-glycerol 3-phosphate => CDP-1,2-dioctadec-11-enoylglycerol + Diphosphate | cytoplasm | 2.7.7.41 | IC39_RS14465 or WP_003875107.1 | -
Phosphatidylglycerol synthase (n-C18:1) | CDP-1,2-dioctadec-11-enoylglycerol + Glycerol 3-phosphate => CMP + H+ + Phosphatidylglycerophosphate (dioctadec-11-enoyl, n-C18:1) | cytoplasm | 2.7.8.5 | WP_003875200.1 or WP_003876502.1 or IC39_RS14930 or IC39_RS21280 | -
N-Acyl-L-amino-acid amidohydrolase | N-Acyl-L-amino acid + H2O <=> R total + H+ + L-2-Amino acid | cytoplasm | - | WP_042908881.1 | -
1,2-Diacyl-3-beta-D-galactosyl-sn-glycerol acylhydrolase | D-Galactosyldiacylglycerol + 2 H2O <=> Galactosylglycerol + 2 R total + 2 H+ | cytoplasm | - | WP_016705849.1 | -
6-carboxyhexanoate-CoA ligase | ATP + CoA + Pimelate => AMP + Pimeloyl-CoA + Diphosphate | cytoplasm | 6.2.1.14 | - | -
diacylglycerol kinase (n-C12:0) | 1,2-Diacyl-sn-glycerol (didodecanoyl, n-C12:0) + ATP => ADP + H+ + 1,2-didodecanoyl-sn-glycerol 3-phosphate | cytoplasm | 2.7.1.107 | WP_003872377.1 or WP_003874191.1 | -
diacylglycerol kinase (n-C14:0) | 1,2-Diacyl-sn-glycerol (ditetradecanoyl, n-C14:0) + ATP => ADP + H+ + 1,2-ditetradecanoyl-sn-glycerol 3-phosphate | cytoplasm | 2.7.1.107 | WP_003872377.1 or WP_003874191.1 | -
diacylglycerol kinase (n-C14:1) | 1,2-Diacyl-sn-glycerol (ditetradec-7-enoyl, n-C14:1) + ATP => ADP + H+ + 1,2-ditetradec-7-enoyl-sn-glycerol 3-phosphate | cytoplasm | 2.7.1.107 | WP_003874191.1 or WP_003872377.1 | -
diacylglycerol kinase (n-C16:0) | 1,2-Diacyl-sn-glycerol (dihexadecanoyl, n-C16:0) + ATP => ADP + H+ + 1,2-dihexadecanoyl-sn-glycerol 3-phosphate | cytoplasm | 2.7.1.107 | WP_003874191.1 or WP_003872377.1 | -
diacylglycerol kinase (n-C16:1) | 1,2-Diacyl-sn-glycerol (dihexadec-9-enoyl, n-C16:1) + ATP => ADP + H+ + 1,2-dihexadec-9-enoyl-sn-glycerol 3-phosphate | cytoplasm | 2.7.1.107 | WP_003874191.1 or WP_003872377.1 | -
diacylglycerol kinase (n-C18:1) | 1,2-Diacyl-sn-glycerol (dioctadec-11-enoyl, n-C18:1) + ATP => ADP + H+ + 1,2-dioctadec-11-enoyl-sn-glycerol 3-phosphate | cytoplasm | 2.7.1.107 | WP_003874191.1 or WP_003872377.1 | -
Ethanolamine-Phosphate Cytidylyltransferase | (2-Aminoethyl)phosphonate + CTP + H+ => CMP-2-aminoethylphosphonate + Diphosphate | cytoplasm | 2.7.7.14 | IC39_RS18320 | -
Glycerol 1,2-cyclic phosphate 2-glycerophosphohydrolase | Glycerol 1,2-cyclic phosphate + H2O <=> DL-Glyceryl 1-phosphate | cytoplasm | - | WP_042908907.1 | -
Glycerophosphodiester Phosphodiesterase (Glycerophosphocholine) | sn-Glycero-3-phosphocholine + H2O => Choline + Glycerol 3-phosphate + H+ | cytoplasm | 3.1.4.2, 3.1.4.46 | IC39_RS17100 or WP_042908907.1 | -
Choline dehydrogenase (NADP) | Choline + NADP+ <=> betaine aldehyde + H+ + NADPH | cytoplasm | - | WP_016705601.1 or WP_042909021.1 or IC39_RS13665 or WP_003873252.1 or IC39_RS05125 or WP_003875756.1 or IC39_RS17670 or IC39_RS21660 or WP_003875290.1 | -
glycerol-3-phosphate acyltransferase (C18:0) | Glycerol 3-phosphate + Octadecanoyl-ACP (n-C18:0ACP) => 1-octadecanoyl-sn-glycerol 3-phosphate + acyl carrier protein | cytoplasm | 2.3.1.15 | - | -
stearoyl-1-acylglycerol-3-phosphate O-acyltransferase | 1-octadecanoyl-sn-glycerol 3-phosphate + Stearoyl-CoA (n-C18:0CoA) => CoA + 1,2-dioctadecanoyl-sn-glycerol 3-phosphate | cytoplasm | 2.3.1.51 | WP_003872250.1 or IC39_RS00770 or IC39_RS18035 | -
CDP-diacylglycerol synthetase (n-C18:0) | CTP + H+ + 1,2-dioctadecanoyl-sn-glycerol 3-phosphate => CDP-1,2-dioctadecanoylglycerol + Diphosphate | cytoplasm | 2.7.7.41 | IC39_RS14465 or WP_003875107.1 | -
Phosphatidylglycerol synthase (n-C18:0) | CDP-1,2-dioctadecanoylglycerol + Glycerol 3-phosphate => CMP + H+ + Phosphatidylglycerophosphate (dioctadecanoyl, n-C18:0) | cytoplasm | 2.7.8.5 | IC39_RS21280 or WP_003876502.1 or IC39_RS14930 or WP_003875200.1 | -
phosphatidylglycerol phosphate phosphatase (n-C18:0) | H2O + Phosphatidylglycerophosphate (dioctadecanoyl, n-C18:0) => Phosphatidylglycerol (dioctadecanoyl, n-C18:0) + phosphate | cytoplasm | 3.1.3.27 | - | -
stearoyl-cardiolipin synthase | 2 Phosphatidylglycerol (dioctadecanoyl, n-C18:0) <=> cardiolipin (tetraoctadecanoyl, n-C18:0) + Glycerol | cytoplasm | 2.7.8.- | - | -
anteisoheptadecanoyl-cardiolipin synthase | 2 Phosphatidylglycerol (14-methyl-hexadecanoyl, anteiso-C17) <=> cardiolipin (14-methyl-hexadecanoyl, anteiso-C17) + Glycerol | cytoplasm | 2.7.8.- | - | -
isoheptadecanoyl-cardiolipin synthase | 2 Phosphatidylglycerol (15-methyl-hexadecanoyl, iso-C17) <=> cardiolipin (15-methyl-hexadecanoyl, iso-C17) + Glycerol | cytoplasm | 2.7.8.- | - | -
Glycerol Kinase | ATP + Glycerol => ADP + Glycerol 3-phosphate + H+ | cytoplasm | 2.7.1.30 | WP_042908475.1 or IC39_RS06180 | -
anteisoheptadecanoyl-glycerol-3-phosphate O-acyltransferase | fa12coa,Anteiso-C17:0 CoA Anteisoheptadecanoyl-CoA + Glycerol 3-phosphate => 1-anteisoheptadecanoyl-sn-glycerol 3-phosphate (14-methyl-hexadecanoyl, anteiso-C17) + CoA | cytoplasm | 2.3.1.15 | - | -
anteisoheptadecanoyl-1-acylglycerol-3-phosphate O-acyltransferase | 1-anteisoheptadecanoyl-sn-glycerol 3-phosphate (14-methyl-hexadecanoyl, anteiso-C17) + fa12coa,Anteiso-C17:0 CoA Anteisoheptadecanoyl-CoA => CoA + 1,2-dianteisoheptadecanoyl-sn-glycerol 3-phosphate (14-methyl-hexadecanoyl, anteiso-C17) | cytoplasm | 2.3.1.51 | IC39_RS18035 or WP_003872250.1 or IC39_RS00770 | -
anteisoheptadecanoyl-phosphatidate cytidylyltransferase | CTP + H+ + 1,2-dianteisoheptadecanoyl-sn-glycerol 3-phosphate (14-methyl-hexadecanoyl, anteiso-C17) => CDP-1,2-dianteisoheptadecanoylglycerol (14-methyl-hexadecanoyl, anteiso-C17) + Diphosphate | cytoplasm | 2.7.7.41 | IC39_RS14465 or WP_003875107.1 | -
anteisoheptadecanoyl-CDPdiacylglycerolsn-glycerol-3-phosphate 3-phosphatidyltransferase | CDP-1,2-dianteisoheptadecanoylglycerol (14-methyl-hexadecanoyl, anteiso-C17) + Glycerol 3-phosphate => CMP + H+ + Phosphatidylglycerophosphate (14-methyl-hexadecanoyl, anteiso-C17) | cytoplasm | 2.7.8.5 | WP_003875200.1 or IC39_RS21280 or WP_003876502.1 or IC39_RS14930 | -
anteisoheptadecanoyl-Phosphatidylglycerophosphate phosphohydrolase | H2O + Phosphatidylglycerophosphate (14-methyl-hexadecanoyl, anteiso-C17) => Phosphatidylglycerol (14-methyl-hexadecanoyl, anteiso-C17) + phosphate | cytoplasm | 3.1.3.27 | - | -
anteisoheptadecanoyl-CDPdiacylglycerol-serine O-phosphatidyltransferase | CDP-1,2-dianteisoheptadecanoylglycerol (14-methyl-hexadecanoyl, anteiso-C17) + L-serine => CMP + H+ + Phosphatidylserine (14-methyl-hexadecanoyl, anteiso-C17) | cytoplasm | 2.7.8.8 | - | -
anteisoheptadecanoyl-phosphatidylserine decarboxylase | H+ + Phosphatidylserine (14-methyl-hexadecanoyl, anteiso-C17) => CO2 + Phosphatidylethanolamine (14-methyl-hexadecanoyl, anteiso-C17) | cytoplasm | 4.1.1.65 | - | -
anteisoheptadecanoyl-phosphatidic acid phosphatase | H2O + 1,2-dianteisoheptadecanoyl-sn-glycerol 3-phosphate (14-methyl-hexadecanoyl, anteiso-C17) => 1,2-Dianteisoheptadecanoyl-sn-glycerol + phosphate | cytoplasm | 3.1.3.4 | - | -
anteisoheptadecanoyl-UDP-glucosyltransferase (monoglucosyl) | 1,2-Dianteisoheptadecanoyl-sn-glycerol + UDPglucose <=> H+ + Monoglucosyl-1,2 dianteisoheptadecanoylglycerol + UDP | cytoplasm | - | - | -
anteisoheptadecanoyl-UDP-glucosyltransferase (diglucosyl) | Monoglucosyl-1,2 dianteisoheptadecanoylglycerol + UDPglucose <=> Diglucosyl-1,2 dianteisoheptadecanoylglycerol + H+ + UDP | cytoplasm | - | - | -
anteisoheptadecanoyl-Diacylglycerol kinase | 1,2-Dianteisoheptadecanoyl-sn-glycerol + ATP => ADP + H+ + 1,2-dianteisoheptadecanoyl-sn-glycerol 3-phosphate (14-methyl-hexadecanoyl, anteiso-C17) | cytoplasm | 2.7.1.107 | WP_003874191.1 or WP_003872377.1 | -
isoheptadecanoyl-glycerol-3-phosphate O-acyltransferase | Glycerol 3-phosphate + fa11coa, Iso-C17:0 CoA Isoheptadecanoyl-CoA => 1-isoheptadecanoyl-sn-glycerol 3-phosphate (15-methyl-hexadecanoyl, iso-C17) + CoA | cytoplasm | 2.3.1.15 | - | -
isoheptadecanoyl-1-acylglycerol-3-phosphate O-acyltransferase | 1-isoheptadecanoyl-sn-glycerol 3-phosphate (15-methyl-hexadecanoyl, iso-C17) + fa11coa, Iso-C17:0 CoA Isoheptadecanoyl-CoA => CoA + 1,2-diisoheptadecanoyl-sn-glycerol 3-phosphate (15-methyl-hexadecanoyl, iso-C17) | cytoplasm | 2.3.1.51 | IC39_RS00770 or WP_003872250.1 or IC39_RS18035 | -
isoheptadecanoyl-phosphatidate cytidylyltransferase | CTP + H+ + 1,2-diisoheptadecanoyl-sn-glycerol 3-phosphate (15-methyl-hexadecanoyl, iso-C17) => CDP-1,2-diisoheptadecanoylglycerol (15-methyl-hexadecanoyl, iso-C17) + Diphosphate | cytoplasm | 2.7.7.41 | IC39_RS14465 or WP_003875107.1 | -
isoheptadecanoyl-CDPdiacylglycerolsn-glycerol-3-phosphate 3-phosphatidyltransferase | CDP-1,2-diisoheptadecanoylglycerol (15-methyl-hexadecanoyl, iso-C17) + Glycerol 3-phosphate => CMP + H+ + Phosphatidylglycerophosphate (15-methyl-hexadecanoyl, iso-C17) | cytoplasm | 2.7.8.5 | WP_003876502.1 or IC39_RS21280 or IC39_RS14930 or WP_003875200.1 | -
isoheptadecanoyl-Phosphatidylglycerophosphate phosphohydrolase | H2O + Phosphatidylglycerophosphate (15-methyl-hexadecanoyl, iso-C17) => Phosphatidylglycerol (15-methyl-hexadecanoyl, iso-C17) + phosphate | cytoplasm | 3.1.3.27 | - | -
isoheptadecanoyl-CDPdiacylglycerol-serine O-phosphatidyltransferase | CDP-1,2-diisoheptadecanoylglycerol (15-methyl-hexadecanoyl, iso-C17) + L-serine => CMP + H+ + Phosphatidylserine (15-methyl-hexadecanoyl, iso-C17) | cytoplasm | 2.7.8.8 | - | -
isoheptadecanoyl-phosphatidylserine decarboxylase | H+ + Phosphatidylserine (15-methyl-hexadecanoyl, iso-C17) => CO2 + Phosphatidylethanolamine (15-methyl-hexadecanoyl, iso-C17) | cytoplasm | 4.1.1.65 | - | -
isoheptadecanoyl-phosphatidic acid phosphatase | H2O + 1,2-diisoheptadecanoyl-sn-glycerol 3-phosphate (15-methyl-hexadecanoyl, iso-C17) => 1,2-Diisoheptadecanoyl-sn-glycerol + phosphate | cytoplasm | 3.1.3.4 | - | -
isoheptadecanoyl-Diacylglycerol kinase | 1,2-Diisoheptadecanoyl-sn-glycerol + ATP => ADP + H+ + 1,2-diisoheptadecanoyl-sn-glycerol 3-phosphate (15-methyl-hexadecanoyl, iso-C17) | cytoplasm | 2.7.1.107 | WP_003874191.1 or WP_003872377.1 | -
glycerol-3-phosphate cytidylyltransferase | CTP + Glycerol 3-phosphate + H+ => CDPglycerol + Diphosphate | cytoplasm | 2.7.7.39 | - | -
Glycerol-3-Phosphate Dehydrogenase (NAD) | Glycerol 3-phosphate + NAD+ <=> Dihydroxyacetone phosphate + H+ + NADH | cytoplasm | 1.1.1.94 | IC39_RS07535 or IC39_RS14065 or IC39_RS14065 or IC39_RS07535 | -
glycerol-3-phosphate dehydrogenase (NADP) | Glycerol 3-phosphate + NADP+ => Dihydroxyacetone phosphate + H+ + NADPH | cytoplasm | 1.1.1.94 | IC39_RS14065 or IC39_RS07535 or IC39_RS07535 or IC39_RS14065 | -
glycerol-3-phosphate dehydrogenase (ubiquinone-8) | Glycerol 3-phosphate + Ubiquinone-8 => Dihydroxyacetone phosphate + Ubiquinol-8 | cytoplasm | 1.1.99.5 | IC39_RS11595 or WP_003874498.1 or WP_042908756.1 | -
glycerol 3 phosphate dehydrogenase FAD irreversible | FAD + Glycerol 3-phosphate => Dihydroxyacetone phosphate + FADH2 | cytoplasm | - | IC39_RS11595 or WP_003874498.1 or WP_042908756.1 | -
Glycerophosphodiester glycerophosphohydrolase | Glycerophosphodiester + H2O <=> Glycerol 3-phosphate + H+ + alcohol | cytoplasm | - | WP_042908907.1 | -
Phosphatidylserine syntase (n-C18:0) | CDP-1,2-dioctadecanoylglycerol + L-serine => CMP + H+ + phosphatidylserine (dioctadecanoyl, n-C18:0) | cytoplasm | 2.7.8.8 | - | -
Phosphatidylserine decarboxylase (n-C18:0) | H+ + phosphatidylserine (dioctadecanoyl, n-C18:0) => CO2 + phosphatidylethanolamine (dioctadecanoyl, n-C18:0) | cytoplasm | 4.1.1.65 | - | -
Phosphatidate phosphatase (n-C18:0) | H2O + 1,2-dioctadecanoyl-sn-glycerol 3-phosphate => 1,2-Diacyl-sn-glycerol (dioctadecanoyl, n-C18:0) + phosphate | cytoplasm | 3.1.3.4 | - | -
diacylglycerol kinase (n-C18:0) | 1,2-Diacyl-sn-glycerol (dioctadecanoyl, n-C18:0) + ATP => ADP + H+ + 1,2-dioctadecanoyl-sn-glycerol 3-phosphate | cytoplasm | 2.7.1.107 | WP_003874191.1 or WP_003872377.1 | -
1-octadecanoyl-sn-glycerol 3-phosphate O-acyltransferase (n-C18:0) | 1-octadecanoyl-sn-glycerol 3-phosphate + Octadecanoyl-ACP (n-C18:0ACP) => acyl carrier protein + 1,2-dioctadecanoyl-sn-glycerol 3-phosphate | cytoplasm | 2.3.1.51 | WP_003872250.1 or IC39_RS00770 or IC39_RS18035 | -
Lysophospholipase L1 (2-acylglycerophosphotidate, n-C18:0) | 1-octadecanoyl-sn-glycerol 3-phosphate + H2O => Glycerol 3-phosphate + H+ + octadecanoate (n-C18:0) | cytoplasm | 3.1.1.5 | WP_003875887.1 or IC39_RS14580 or IC39_RS09775 or WP_003875327.1 | -
anteisopentadecanoyl-Diacylglycerol kinase | 1,2-Dianteisopentadecanoyl-sn-glycerol + ATP => ADP + H+ + 1,2-dianteisopentadecanoyl-sn-glycerol 3-phosphate (12-methyl-tetradecanoyl, anteiso-C15) | cytoplasm | 2.7.1.107 | WP_003872377.1 or WP_003874191.1 | -
isohexadecanoyl-Diacylglycerol kinase | 1,2-Diisohexadecanoyl-sn-glycerol + ATP => ADP + H+ + 1,2-diisohexadecanoyl-sn-glycerol 3-phosphate (14-methyl-pentadecanoyl, iso-C16) | cytoplasm | 2.7.1.107 | WP_003872377.1 or WP_003874191.1 | -
isopentadecanoyl-Diacylglycerol kinase | 1,2-Diisopentadecanoyl-sn-glycerol + ATP => ADP + H+ + 1,2-diisopentadecanoyl-sn-glycerol 3-phosphate (13-methyl-tetradecanoyl, iso-C15) | cytoplasm | 2.7.1.107 | WP_003874191.1 or WP_003872377.1 | -
isotetradecanoyl-Diacylglycerol kinase | 1,2-Diisotetradecanoyl-sn-glycerol + ATP => ADP + H+ + 1,2-diisotetradecanoyl-sn-glycerol 3-phosphate (12-methyl-tridecanoyl, iso-C14) | cytoplasm | 2.7.1.107 | WP_003872377.1 or WP_003874191.1 | -
Lysophospholipase L1 (2-acylglycerophosphotidate, n-C12:0) | 1-acyl-sn-glycerol 3-phosphate(2-) + H2O => laurate + Glycerol 3-phosphate + H+ | cytoplasm | 3.1.1.5 | WP_003875327.1 or IC39_RS09775 or WP_003875887.1 or IC39_RS14580 | -
Lysophospholipase L1 (2-acylglycerophosphotidate, n-C14:0) | 1-tetradecanoyl-sn-glycerol 3-phosphate + H2O => Glycerol 3-phosphate + H+ + tetradecanoate (n-C14:0) | cytoplasm | 3.1.1.5 | WP_003875327.1 or IC39_RS09775 or WP_003875887.1 or IC39_RS14580 | -
Lysophospholipase L1 (2-acylglycerophosphotidate, n-C14:1) | 1-tetradec-7-enoyl-sn-glycerol 3-phosphate + H2O => Glycerol 3-phosphate + H+ + tetradecenoate (n-C14:1) | cytoplasm | 3.1.1.5 | IC39_RS14580 or WP_003875887.1 or WP_003875327.1 or IC39_RS09775 | -
Lysophospholipase L1 (2-acylglycerophosphotidate, n-C16:0) | 1-hexadecanoyl-sn-glycerol 3-phosphate + H2O => Glycerol 3-phosphate + H+ + Hexadecanoate (n-C16:0) | cytoplasm | 3.1.1.5 | IC39_RS14580 or WP_003875887.1 or WP_003875327.1 or IC39_RS09775 | -
Lysophospholipase L1 (2-acylglycerophosphotidate, n-C16:1) | 1-hexadec-9-enoyl-sn-glycerol 3-phosphate + H2O => Glycerol 3-phosphate + H+ + Hexadecenoate (n-C16:1) | cytoplasm | 3.1.1.5 | WP_003875327.1 or IC39_RS09775 or WP_003875887.1 or IC39_RS14580 | -
Lysophospholipase L1 (2-acylglycerophosphotidate, n-C18:1) | 1-octadec-11-enoyl-sn-glycerol 3-phosphate + H2O => Glycerol 3-phosphate + H+ + octadecenoate (n-C18:1) | cytoplasm | 3.1.1.5 | WP_003875887.1 or IC39_RS14580 or IC39_RS09775 or WP_003875327.1 | -
Lysophospholipase L1 (2-acylglycerophosphoethanolamine, n-C12:0) | 1-Acyl-sn-glycero-3-phosphoethanolamine (n-C12:0) + H2O => laurate + sn-Glycero-3-phosphoethanolamine + H+ | cytoplasm | 3.1.1.5 | IC39_RS09775 or WP_003875327.1 or IC39_RS14580 or WP_003875887.1 | -
Glycerophosphodiester phosphodiesterase (Glycerophosphoethanolamine) | sn-Glycero-3-phosphoethanolamine + H2O => Ethanolamine + Glycerol 3-phosphate + H+ | cytoplasm | 3.1.4.46 | IC39_RS17100 or WP_042908907.1 | -
Lysophospholipase L1 (2-acylglycerophosphoethanolamine, n-C14:0) | 1-Acyl-sn-glycero-3-phosphoethanolamine (n-C14:0) + H2O => sn-Glycero-3-phosphoethanolamine + H+ + tetradecanoate (n-C14:0) | cytoplasm | 3.1.1.5 | IC39_RS14580 or WP_003875887.1 or IC39_RS09775 or WP_003875327.1 | -
Lysophospholipase L1 (2-acylglycerophosphoethanolamine, n-C14:1) | 1-Acyl-sn-glycero-3-phosphoethanolamine (n-C14:1) + H2O => sn-Glycero-3-phosphoethanolamine + H+ + tetradecenoate (n-C14:1) | cytoplasm | 3.1.1.5 | IC39_RS09775 or WP_003875327.1 or WP_003875887.1 or IC39_RS14580 | -
Lysophospholipase L1 (2-acylglycerophosphoethanolamine, n-C16:0) | 1-Acyl-sn-glycero-3-phosphoethanolamine (n-C16:0) + H2O => sn-Glycero-3-phosphoethanolamine + H+ + Hexadecanoate (n-C16:0) | cytoplasm | 3.1.1.5 | IC39_RS14580 or WP_003875887.1 or WP_003875327.1 or IC39_RS09775 | -
Lysophospholipase L1 (2-acylglycerophosphoethanolamine, n-C16:1) | 1-Acyl-sn-glycero-3-phosphoethanolamine (n-C16:1) + H2O => sn-Glycero-3-phosphoethanolamine + H+ + Hexadecenoate (n-C16:1) | cytoplasm | 3.1.1.5 | IC39_RS09775 or WP_003875327.1 or WP_003875887.1 or IC39_RS14580 | -
Lysophospholipase L1 (2-acylglycerophosphoethanolamine, n-C18:0) | 1-Acyl-sn-glycero-3-phosphoethanolamine (n-C18:0) + H2O => sn-Glycero-3-phosphoethanolamine + H+ + octadecanoate (n-C18:0) | cytoplasm | 3.1.1.5 | WP_003875887.1 or IC39_RS14580 or WP_003875327.1 or IC39_RS09775 | -
Lysophospholipase L1 (2-acylglycerophosphoethanolamine, n-C18:1) | 1-Acyl-sn-glycero-3-phosphoethanolamine (n-C18:1) + H2O => sn-Glycero-3-phosphoethanolamine + H+ + octadecenoate (n-C18:1) | cytoplasm | 3.1.1.5 | WP_003875887.1 or IC39_RS14580 or WP_003875327.1 or IC39_RS09775 | -
Lysophospholipase L1 (2-acylglycerophosphoglycerol, n-C12:0) | 1-Acyl-sn-glycero-3-phosphoglycerol (n-C12:0) + H2O => laurate + Glycerophosphoglycerol + H+ | cytoplasm | 3.1.1.5 | WP_003875887.1 or IC39_RS14580 or IC39_RS09775 or WP_003875327.1 | -
Glycerophosphodiester phosphodiesterase (Glycerophosphoglycerol) | Glycerophosphoglycerol + H2O => Glycerol 3-phosphate + Glycerol + H+ | cytoplasm | 3.1.4.46 | IC39_RS17100 | -
Lysophospholipase L1 (2-acylglycerophosphoglycerol, n-C14:0) | 1-Acyl-sn-glycero-3-phosphoglycerol (n-C14:0) + H2O => Glycerophosphoglycerol + H+ + tetradecanoate (n-C14:0) | cytoplasm | 3.1.1.5 | IC39_RS14580 or WP_003875887.1 or WP_003875327.1 or IC39_RS09775 | -
Lysophospholipase L1 (2-acylglycerophosphoglycerol, n-C14:1) | 1-Acyl-sn-glycero-3-phosphoglycerol (n-C14:1) + H2O => Glycerophosphoglycerol + H+ + tetradecenoate (n-C14:1) | cytoplasm | 3.1.1.5 | WP_003875887.1 or IC39_RS14580 or IC39_RS09775 or WP_003875327.1 | -
Lysophospholipase L1 (2-acylglycerophosphoglycerol, n-C16:0) | 1-Acyl-sn-glycero-3-phosphoglycerol (n-C16:0) + H2O => Glycerophosphoglycerol + H+ + Hexadecanoate (n-C16:0) | cytoplasm | 3.1.1.5 | IC39_RS09775 or WP_003875327.1 or WP_003875887.1 or IC39_RS14580 | -
Lysophospholipase L1 (2-acylglycerophosphoglycerol, n-C16:1) | 1-Acyl-sn-glycero-3-phosphoglycerol (n-C16:1) + H2O => Glycerophosphoglycerol + H+ + Hexadecenoate (n-C16:1) | cytoplasm | 3.1.1.5 | WP_003875887.1 or IC39_RS14580 or IC39_RS09775 or WP_003875327.1 | -
Lysophospholipase L1 (2-acylglycerophosphoglycerol, n-C18:0) | 1-Acyl-sn-glycero-3-phosphoglycerol (n-C18:0) + H2O => Glycerophosphoglycerol + H+ + octadecanoate (n-C18:0) | cytoplasm | 3.1.1.5 | WP_003875327.1 or IC39_RS09775 or WP_003875887.1 or IC39_RS14580 | -
Lysophospholipase L1 (2-acylglycerophosphoglycerol, n-C18:1) | 1-Acyl-sn-glycero-3-phosphoglycerol (n-C18:1) + H2O => Glycerophosphoglycerol + H+ + octadecenoate (n-C18:1) | cytoplasm | 3.1.1.5 | WP_003875887.1 or IC39_RS14580 or IC39_RS09775 or WP_003875327.1 | -
Lysophospholipase L2 (2-acylglycerophosphotidate, n-C12:0) | 2-dodecanoyl-sn-glycerol 3-phosphate + H2O => laurate + Glycerol 3-phosphate + 2 H+ | cytoplasm | 3.1.1.5 | IC39_RS09775 or WP_003875327.1 or WP_003875887.1 or IC39_RS14580 | -
Lysophospholipase L2 (2-acylglycerophosphotidate, n-C14:0) | 2-tetradecanoyl-sn-glycerol 3-phosphate + H2O => Glycerol 3-phosphate + 2 H+ + tetradecanoate (n-C14:0) | cytoplasm | 3.1.1.5 | IC39_RS09775 or WP_003875327.1 or WP_003875887.1 or IC39_RS14580 | -
Lysophospholipase L2 (2-acylglycerophosphotidate, n-C14:1) | 2-tetradec-7-enoyl-sn-glycerol 3-phosphate + H2O => Glycerol 3-phosphate + 2 H+ + tetradecenoate (n-C14:1) | cytoplasm | 3.1.1.5 | WP_003875327.1 or IC39_RS09775 or WP_003875887.1 or IC39_RS14580 | -
Lysophospholipase L2 (2-acylglycerophosphotidate, n-C16:0) | 2-hexadecanoyl-sn-glycerol 3-phosphate + H2O => Glycerol 3-phosphate + 2 H+ + Hexadecanoate (n-C16:0) | cytoplasm | 3.1.1.5 | WP_003875327.1 or IC39_RS09775 or IC39_RS14580 or WP_003875887.1 | -
Lysophospholipase L2 (2-acylglycerophosphotidate, n-C16:1) | 2-hexadec-9-enoyl-sn-glycerol 3-phosphate + H2O => Glycerol 3-phosphate + 2 H+ + Hexadecenoate (n-C16:1) | cytoplasm | 3.1.1.5 | WP_003875327.1 or IC39_RS09775 or IC39_RS14580 or WP_003875887.1 | -
Lysophospholipase L2 (2-acylglycerophosphotidate, n-C18:0) | 2-octadecanoyl-sn-glycerol 3-phosphate + H2O => Glycerol 3-phosphate + 2 H+ + octadecanoate (n-C18:0) | cytoplasm | 3.1.1.5 | WP_003875327.1 or IC39_RS09775 or WP_003875887.1 or IC39_RS14580 | -
Lysophospholipase L2 (2-acylglycerophosphotidate, n-C18:1) | 2-octadec-11-enoyl-sn-glycerol 3-phosphate + H2O => Glycerol 3-phosphate + 2 H+ + octadecenoate (n-C18:1) | cytoplasm | 3.1.1.5 | IC39_RS09775 or WP_003875327.1 or WP_003875887.1 or IC39_RS14580 | -
Lysophospholipase L2 (2-acylglycerophosphoethanolamine, n-C12:0) | 2-Acyl-sn-glycero-3-phosphoethanolamine (n-C12:0) + H2O => laurate + sn-Glycero-3-phosphoethanolamine + H+ | cytoplasm | 3.1.1.5 | WP_003875887.1 or IC39_RS14580 or IC39_RS09775 or WP_003875327.1 | -
Lysophospholipase L2 (2-acylglycerophosphoethanolamine, n-C14:0) | 2-Acyl-sn-glycero-3-phosphoethanolamine (n-C14:0) + H2O => sn-Glycero-3-phosphoethanolamine + H+ + tetradecanoate (n-C14:0) | cytoplasm | 3.1.1.5 | WP_003875887.1 or IC39_RS14580 or WP_003875327.1 or IC39_RS09775 | -
Lysophospholipase L2 (2-acylglycerophosphoethanolamine, n-C14:1) | 2-Acyl-sn-glycero-3-phosphoethanolamine (n-C14:1) + H2O => sn-Glycero-3-phosphoethanolamine + H+ + tetradecenoate (n-C14:1) | cytoplasm | 3.1.1.5 | IC39_RS14580 or WP_003875887.1 or IC39_RS09775 or WP_003875327.1 | -
Lysophospholipase L2 (2-acylglycerophosphoethanolamine, n-C16:0) | 2-Acyl-sn-glycero-3-phosphoethanolamine (n-C16:0) + H2O => sn-Glycero-3-phosphoethanolamine + H+ + Hexadecanoate (n-C16:0) | cytoplasm | 3.1.1.5 | IC39_RS14580 or WP_003875887.1 or WP_003875327.1 or IC39_RS09775 | -
Lysophospholipase L2 (2-acylglycerophosphoethanolamine, n-C16:1) | 2-Acyl-sn-glycero-3-phosphoethanolamine (n-C16:1) + H2O => sn-Glycero-3-phosphoethanolamine + H+ + Hexadecenoate (n-C16:1) | cytoplasm | 3.1.1.5 | WP_003875327.1 or IC39_RS09775 or IC39_RS14580 or WP_003875887.1 | -
Lysophospholipase L2 (2-acylglycerophosphoethanolamine, n-C18:0) | 2-Acyl-sn-glycero-3-phosphoethanolamine (n-C18:0) + H2O => sn-Glycero-3-phosphoethanolamine + H+ + octadecanoate (n-C18:0) | cytoplasm | 3.1.1.5 | IC39_RS09775 or WP_003875327.1 or IC39_RS14580 or WP_003875887.1 | -
Lysophospholipase L2 (2-acylglycerophosphoethanolamine, n-C18:1) | 2-Acyl-sn-glycero-3-phosphoethanolamine (n-C18:1) + H2O => sn-Glycero-3-phosphoethanolamine + H+ + octadecenoate (n-C18:1) | cytoplasm | 3.1.1.5 | WP_003875887.1 or IC39_RS14580 or IC39_RS09775 or WP_003875327.1 | -
Lysophospholipase L2 (2-acylglycerophosphoglycerol, n-C12:0) | 2-Acyl-sn-glycero-3-phosphoglycerol (n-C12:0) + H2O => laurate + Glycerophosphoglycerol + H+ | cytoplasm | 3.1.1.5 | IC39_RS14580 or WP_003875887.1 or IC39_RS09775 or WP_003875327.1 | -
Lysophospholipase L2 (2-acylglycerophosphoglycerol, n-C14:0) | 2-Acyl-sn-glycero-3-phosphoglycerol (n-C14:0) + H2O => Glycerophosphoglycerol + H+ + tetradecanoate (n-C14:0) | cytoplasm | 3.1.1.5 | WP_003875887.1 or IC39_RS14580 or IC39_RS09775 or WP_003875327.1 | -
Lysophospholipase L2 (2-acylglycerophosphoglycerol, n-C14:1) | 2-Acyl-sn-glycero-3-phosphoglycerol (n-C14:1) + H2O => Glycerophosphoglycerol + H+ + tetradecenoate (n-C14:1) | cytoplasm | 3.1.1.5 | IC39_RS14580 or WP_003875887.1 or IC39_RS09775 or WP_003875327.1 | -
Lysophospholipase L2 (2-acylglycerophosphoglycerol, n-C16:0) | 2-Acyl-sn-glycero-3-phosphoglycerol (n-C16:0) + H2O => Glycerophosphoglycerol + H+ + Hexadecanoate (n-C16:0) | cytoplasm | 3.1.1.5 | WP_003875887.1 or IC39_RS14580 or IC39_RS09775 or WP_003875327.1 | -
Lysophospholipase L2 (2-acylglycerophosphoglycerol, n-C16:1) | 2-Acyl-sn-glycero-3-phosphoglycerol (n-C16:1) + H2O => Glycerophosphoglycerol + H+ + Hexadecenoate (n-C16:1) | cytoplasm | 3.1.1.5 | IC39_RS14580 or WP_003875887.1 or WP_003875327.1 or IC39_RS09775 | -
Lysophospholipase L2 (2-acylglycerophosphoglycerol, n-C18:0) | 2-Acyl-sn-glycero-3-phosphoglycerol (n-C18:0) + H2O => Glycerophosphoglycerol + H+ + octadecanoate (n-C18:0) | cytoplasm | 3.1.1.5 | WP_003875327.1 or IC39_RS09775 or WP_003875887.1 or IC39_RS14580 | -
Lysophospholipase L2 (2-acylglycerophosphoglycerol, n-C18:1) | 2-Acyl-sn-glycero-3-phosphoglycerol (n-C18:1) + H2O => Glycerophosphoglycerol + H+ + octadecenoate (n-C18:1) | cytoplasm | 3.1.1.5 | IC39_RS14580 or WP_003875887.1 or IC39_RS09775 or WP_003875327.1 | -
Phosphoethanolamine Cytidyltransferase | CTP + O-phosphonatoethanaminium(1-) + H+ => CDP-ethanolamine(1-) + Diphosphate | cytoplasm | 2.7.7.14 | IC39_RS18320 | -
Alkyl Acylglycerol Phosphoethanolamine Transferase | 1-alkyl 2-acylglycerol + CDP-ethanolamine(1-) + H+ => 1-alkyl 2-acylglycerol 3-phosphoethanolamine + CMP + H2O | cytoplasm | - | WP_003872229.1 or IC39_RS00665 | -

Genes: WP_042908602.1, IC39_RS00770, WP_003872250.1, IC39_RS18035, WP_003872229.1, IC39_RS00665, WP_042908881.1, WP_016705601.1, WP_042909021.1, IC39_RS13665, WP_003873252.1, IC39_RS05125, WP_003875756.1, IC39_RS17670, IC39_RS21660, WP_003875290.1, WP_016705849.1, WP_003872377.1, WP_003874191.1, IC39_RS14465, WP_003875107.1, IC39_RS18320, IC39_RS07535, IC39_RS14065, IC39_RS11595, WP_003874498.1, WP_042908756.1, WP_042908907.1, WP_042908475.1, IC39_RS06180, IC39_RS17100, WP_003875327.1, IC39_RS09775, WP_003875887.1, IC39_RS14580, WP_003875200.1, WP_003876502.1, IC39_RS21280, IC39_RS14930

Subsystem: Glycerophospholipid metabolism